Pathway: Phosphotransferase system (PTS) - Cupriavidus sp. EM10
KEGG pathway cupe02060
Organism: Cupriavidus sp. EM10 (Prokaryotes > Bacteria > Betaproteobacteria > Cupriavidus)
Projected from a reference pathway through KEGG orthologs, so not all of it need apply to this organism.
Only part of this genome's gene assignments is listed here.
Class: Environmental Information Processing > Membrane transport

The phosphoenolpyruvate (PEP)-dependent phosphotransferase system (PTS) is a major mechanism used by bacteria for uptake of carbohydrates, particularly hexoses, hexitols, and disaccharides, where the source of energy is from PEP. The PTS consists of two general components, enzyme I (EI) and histidine phosphocarrier protein (HPr), and of membrane-bound sugar specific permeases (enzymes II). Each enzyme II (EII) complex consists of one or two hydrophobic integral membrane domains (domains C and D) and two hydrophilic domains (domains A and B). EII complexes may exist as distinct proteins or as a single multidomain protein. The PTS catalyzes the uptake of carbohydrates and their conversion into their respective phosphoesters during transport. There are four successive phosphoryl transfers in the PTS. Initial autophosphorylation of EI, using PEP as a substrate, is followed by transfer of the phosphoryl group from EI to HPr. EIIA catalyzes the self-phosphoryl transfer from HPr after which the phosphoryl group is transferred to histidine or cysteine residues of EIIB. The sugar is transported through the membrane-bound EIIC and is phosphorylated by the appropriate sugar-specific EIIB.

Interactions and regulation (reference wiring, genes placed by orthology)
* Key: -> activation, -| inhibition, => induced expression, =| repressed expression, --- binding, -+- dissociation, ..> indirect effect, -/- lost interaction, ... state change.
* ptsP -> KLP38_01325 [ptsH] (phosphorylation)
* Nitrogen is linked to ptsN (relation type not given)

Genes
* KLP38_01325: HPr family phosphocarrier protein [K02784]
* ptsN (KLP38_01620): nitrogen PTS system EIIA component [K02806; EC 2.7.1.-]
* ptsP (KLP38_01330): phosphoenolpyruvate-protein phosphotransferase (PTS system enzyme I) [K08483; EC 2.7.3.9]
